Cholesterol metabolism in Peptoniphilus nov ERR2221395
Subsystem of AGORA2 Peptoniphilus nov ERR2221395, a genome-scale metabolic model of Peptoniphilus nov ERR2221395, version 2.01. It holds 3 reactions and 2 genes.
Reactions are grouped by the subsystem they have in other AGORA2 strains.

reaction | equation | compartment | EC | gene rule | PMID
Dimethylallyltranstransferase | Dimethylallyl diphosphate + Isopentenyl diphosphate => Geranyl diphosphate + Diphosphate | cytoplasm | 2.5.1.1 | ERR2221395.contigs.RAST.CDS.1669 and unknown genes | -
Geranyltranstransferase | Geranyl diphosphate + Isopentenyl diphosphate => Farnesyl diphosphate + Diphosphate | cytoplasm | 2.5.1.10 | unknown genes and ERR2221395.contigs.RAST.CDS.1669 | -
Farnesyltranstransferase (Trans, Trans, Cis-Geranylgeranyl Diphosphate-Generating) | Farnesyl diphosphate + Isopentenyl diphosphate => Diphosphate + trans,trans,cis-Geranylgeranyl diphosphate | cytoplasm | 2.5.1.- | ERR2221395.contigs.RAST.CDS.604 | -